One subsystem of Gut microbiome atlas model msp_0387, a genome-scale metabolic model of Firmicutes bacterium CAG:882 (metagenomic species pangenome msp_0387): 15 reactions.
The model file names no subsystems; reactions are grouped by the subsystem or pathway that their identifiers have in BiGG, VMH, KEGG or MetaCyc, so a group may be only a fragment of its pathway.

1. ATP:D-ribose 5-phosphotransferase, EC 2.7.1.15
   ATP + D-Ribose -> ADP + ribose-5-phosphate  (cytosol)

2. ATP:D-ribose-5-phosphate pyrophosphotransferase, EC 2.7.6.1
   ATP + ribose-5-phosphate -> AMP + PRPP  (cytosol)

3. D-Ribose-5-phosphate ketol-isomerase, EC 5.3.1.6
   ribose-5-phosphate <-> D-Ribulose5-phosphate  (cytosol)

4. D-Ribulose-5-phosphate 3-epimerase, EC 5.1.3.1
   D-Ribulose5-phosphate <-> D-Xylulose5-phosphate  (cytosol)

5. D-Ribose 1,5-phosphomutase, EC 5.4.2.2, 5.4.2.7
   Ribose 1-phosphate <-> ribose-5-phosphate  (cytosol)

6. beta-D-Glucose:NAD+ 1-oxoreductase, EC 1.1.1.47
   NAD + beta-D-Glucose <-> NADH + H+ + Gluconolactone  (cytosol)

7. beta-D-Glucose:NADP+ 1-oxoreductase, EC 1.1.1.47
   NADP + beta-D-Glucose <-> NADPH + H+ + Gluconolactone  (cytosol)

8. ATP:2-dehydro-3-deoxy-D-gluconate 6-phosphotransferase, EC 2.7.1.45
   ATP + 2-keto-3-deoxygluconate -> ADP + 2-Keto-3-deoxy-6-phosphogluconate  (cytosol)

9. 2-dehydro-3-deoxy-D-gluconate-6-phosphate, EC 4.1.2.14
   2-Keto-3-deoxy-6-phosphogluconate <-> Pyruvate + Glyceraldehyde3-phosphate  (cytosol)

10. 2-Deoxy-D-ribose-5-phosphate acetaldehyde-lyase, EC 4.1.2.4
   deoxyribose-5-phosphate <-> Acetaldehyde + Glyceraldehyde3-phosphate  (cytosol)

11. Sedoheptulose-7-phosphate:D-glyceraldehyde-3-phosphate, EC 2.2.1.1
   Glyceraldehyde3-phosphate + Sedoheptulose7-phosphate -> ribose-5-phosphate + D-Xylulose5-phosphate  (cytosol)

12. Sedoheptulose-7-phosphate:D-glyceraldehyde-3-phosphate, EC 2.2.1.2
   Glyceraldehyde3-phosphate + Sedoheptulose7-phosphate <-> D-fructose-6-phosphate + D-Erythrose4-phosphate  (cytosol)

13. 6-Phospho-D-glucono-1,5-lactone lactonohydrolase, EC 3.1.1.31
   H2O + 6-phospho-D-glucono-1-5-lactone -> H+ + 6-Phospho-D-gluconate  (cytosol)

14. 2-Deoxy-D-ribose 1-phosphate 1,5-phosphomutase, EC 5.4.2.7
   deoxyribose-1-phosphate <-> deoxyribose-5-phosphate  (cytosol)

15. Deoxyribokinase, EC 2.7.1.15
   ADP + deoxyribose-5-phosphate <-> ATP + Thyminose  (cytosol)

Subsystem: Pentose phosphate pathway